One subsystem of CP024478 (sDiegoMart/coralme), a genome-scale metabolic model of an organism or community that the file does not name: 117 reactions and 17 genes.
The model file names no subsystems; reactions are grouped by the subsystem or pathway that their identifiers have in BiGG, VMH, KEGG or MetaCyc, so a group may be only a fragment of its pathway.

1. Acyl-(acyl carrier protein):phosphate acyltransferase (C12:0), EC 2.3.1.15
   Phosphate + H+ + Dodecanoyl-ACP (n-C12:0ACP) → Acyl carrier protein + Dodecanoly-phosphate (n-C12:0)  (cytosol)
   Genes: G_PA14_25670 [CS390_17445] and G_PA14_25640 [CS390_17460]
   MetaNetX MNXR95395

2. Acyl-phosphate:glycerol-3-phosphate acyltransferase (C12:0), EC 2.3.1.15
   Dodecanoly-phosphate (n-C12:0) + Glycerol 3-phosphate → Phosphate + H+ + 1-dodecanoyl-sn-glycerol 3-phosphate  (cytosol)
   Genes: G_PA14_07580 [CS390_22350]
   MetaNetX MNXR95869

3. 1-tetradecanoyl-sn-glycerol 3-phosphate O-acyltransferase (n-C12:0), EC 2.3.1.51
   Dodecanoyl-ACP (n-C12:0ACP) + 1-dodecanoyl-sn-glycerol 3-phosphate → Acyl carrier protein + 1,2-didodecanoyl-sn-glycerol 3-phosphate  (cytosol)
   Genes: G_PA14_00060 [CS390_00295]
   MetaNetX MNXR95558

4. CDP-diacylglycerol synthetase (n-C12:0), EC 2.7.7.41
   H+ + CTP + 1,2-didodecanoyl-sn-glycerol 3-phosphate → Diphosphate + CDP-1,2-didodecanoylglycerol  (cytosol)
   Genes: G_PA14_17120 [CS390_05720]
   MetaNetX MNXR97154

5. Phosphatidylglycerol synthase (n-C12:0), EC 2.7.8.5
   Glycerol 3-phosphate + CDP-1,2-didodecanoylglycerol → H+ + CMP + Phosphatidylglycerophosphate (didodecanoyl, n-C12:0)  (cytosol)
   Genes: G_PA14_30670 [CS390_10235]
   MetaNetX MNXR102589

6. Phosphatidylglycerol phosphate phosphatase (n-C14:0), EC 3.1.3.27
   H2O + Phosphatidylglycerophosphate (didodecanoyl, n-C12:0) → Phosphate + Phosphatidylglycerol (didodecanoyl, n-C12:0)  (cytosol)
   Genes: G_PA14_11470 [CS390_21705]
   MetaNetX MNXR102560

7. Phosphatidylserine syntase (n-C12:0), EC 2.7.8.8
   L-Serine + CDP-1,2-didodecanoylglycerol → H+ + CMP + Phosphatidylserine (didodecanoyl, n-C12:0)  (cytosol)
   Genes: G_PA14_62120 [CS390_20725]
   MetaNetX MNXR103266

8. Phosphatidylserine decarboxylase (n-C12:0), EC 4.1.1.65
   H+ + Phosphatidylserine (didodecanoyl, n-C12:0) → Phosphatidylethanolamine (didodecanoyl, n-C12:0) + CO2  (cytosol)
   Genes: G_PA14_65500 [CS390_02580]
   MetaNetX MNXR103229

9. Acyl-(acyl carrier protein):phosphate acyltransferase (C14:0), EC 2.3.1.15
   Phosphate + H+ + Myristoyl-ACP (n-C14:0ACP) → Acyl carrier protein + Tetradecanoyl-phosphate (n-C14:0)  (cytosol)
   Genes: G_PA14_25670 [CS390_17445] and G_PA14_25640 [CS390_17460]
   MetaNetX MNXR95396

10. Acyl-phosphate:glycerol-3-phosphate acyltransferase (C14:0), EC 2.3.1.15
   Tetradecanoyl-phosphate (n-C14:0) + Glycerol 3-phosphate → Phosphate + H+ + 1-tetradecanoyl-sn-glycerol 3-phosphate  (cytosol)
   Genes: G_PA14_07580 [CS390_22350]
   MetaNetX MNXR95870

11. 1-tetradecanoyl-sn-glycerol 3-phosphate O-acyltransferase (n-C14:0), EC 2.3.1.51
   Myristoyl-ACP (n-C14:0ACP) + 1-tetradecanoyl-sn-glycerol 3-phosphate → Acyl carrier protein + 1,2-ditetradecanoyl-sn-glycerol 3-phosphate  (cytosol)
   Genes: G_PA14_00060 [CS390_00295]
   MetaNetX MNXR95559

12. CDP-diacylglycerol synthetase (n-C14:0), EC 2.7.7.41
   H+ + CTP + 1,2-ditetradecanoyl-sn-glycerol 3-phosphate → Diphosphate + CDP-1,2-ditetradecanoylglycerol  (cytosol)
   Genes: G_PA14_17120 [CS390_05720]
   MetaNetX MNXR97155

13. Phosphatidylglycerol synthase (n-C14:0), EC 2.7.8.5
   Glycerol 3-phosphate + CDP-1,2-ditetradecanoylglycerol → H+ + CMP + Phosphatidylglycerophosphate (ditetradecanoyl, n-C14:0)  (cytosol)
   Genes: G_PA14_30670 [CS390_10235]
   MetaNetX MNXR102590

14. Phosphatidylserine syntase (n-C14:0), EC 2.7.8.8
   L-Serine + CDP-1,2-ditetradecanoylglycerol → H+ + CMP + Phosphatidylserine (ditetradecanoyl, n-C14:0)  (cytosol)
   Genes: G_PA14_62120 [CS390_20725]
   MetaNetX MNXR103267

15. Phosphatidylserine decarboxylase (n-C14:0), EC 4.1.1.65
   H+ + Phosphatidylserine (ditetradecanoyl, n-C14:0) → Phosphatidylethanolamine (ditetradecanoyl, n-C14:0) + CO2  (cytosol)
   Genes: G_PA14_65500 [CS390_02580]
   MetaNetX MNXR103230

16. Acyl-(acyl carrier protein):phosphate acyltransferase (C14:1), EC 2.3.1.15
   Phosphate + H+ + Cis-tetradec-7-enoyl-[acyl-carrier protein] (n-C14:1) → Acyl carrier protein + Tetradecanoyl-phosphate (n-C14:1)  (cytosol)
   Genes: G_PA14_25670 [CS390_17445] and G_PA14_25640 [CS390_17460]
   MetaNetX MNXR95397

17. Acyl-phosphate:glycerol-3-phosphate acyltransferase (C14:1), EC 2.3.1.15
   Tetradecanoyl-phosphate (n-C14:1) + Glycerol 3-phosphate → Phosphate + H+ + 1-tetradec-7-enoyl-sn-glycerol 3-phosphate  (cytosol)
   Genes: G_PA14_07580 [CS390_22350]
   MetaNetX MNXR95871

18. 1-tetradec-7-enoyl-sn-glycerol 3-phosphate O-acyltransferase (n-C14:1), EC 2.3.1.51
   Cis-tetradec-7-enoyl-[acyl-carrier protein] (n-C14:1) + 1-tetradec-7-enoyl-sn-glycerol 3-phosphate → Acyl carrier protein + 1,2-ditetradec-7-enoyl-sn-glycerol 3-phosphate  (cytosol)
   Genes: G_PA14_00060 [CS390_00295]
   MetaNetX MNXR95560

19. CDP-diacylglycerol synthetase (n-C14:1), EC 2.7.7.41
   H+ + CTP + 1,2-ditetradec-7-enoyl-sn-glycerol 3-phosphate → Diphosphate + CDP-1,2-ditetradec-7-enoylglycerol  (cytosol)
   Genes: G_PA14_17120 [CS390_05720]
   MetaNetX MNXR97156

20. Phosphatidylglycerol synthase (n-C14:1), EC 2.7.8.5
   Glycerol 3-phosphate + CDP-1,2-ditetradec-7-enoylglycerol → H+ + CMP + Phosphatidylglycerophosphate (ditetradec-7-enoyl, n-C14:1)  (cytosol)
   Genes: G_PA14_30670 [CS390_10235]
   MetaNetX MNXR102591

21. Phosphatidylserine syntase (n-C14:1), EC 2.7.8.8
   L-Serine + CDP-1,2-ditetradec-7-enoylglycerol → H+ + CMP + Phosphatidylserine (ditetradec-7-enoyl, n-C14:1)  (cytosol)
   Genes: G_PA14_62120 [CS390_20725]
   MetaNetX MNXR103268

22. Phosphatidylserine decarboxylase (n-C14:1), EC 4.1.1.65
   H+ + Phosphatidylserine (ditetradec-7-enoyl, n-C14:1) → Phosphatidylethanolamine (ditetradec-7-enoyl, n-C14:1) + CO2  (cytosol)
   Genes: G_PA14_65500 [CS390_02580]
   MetaNetX MNXR103231

23. Acyl-(acyl carrier protein):phosphate acyltransferase (C16:0), EC 2.3.1.15
   Phosphate + H+ + Palmitoyl-ACP (n-C16:0ACP) → Acyl carrier protein + Hexadecanoyl-phosphate (n-C16:0)  (cytosol)
   Genes: G_PA14_25670 [CS390_17445] and G_PA14_25640 [CS390_17460]
   MetaNetX MNXR95398

24. Acyl-phosphate:glycerol-3-phosphate acyltransferase (C16:0), EC 2.3.1.15
   Hexadecanoyl-phosphate (n-C16:0) + Glycerol 3-phosphate → Phosphate + H+ + 1-hexadecanoyl-sn-glycerol 3-phosphate  (cytosol)
   Genes: G_PA14_07580 [CS390_22350]
   MetaNetX MNXR95872

25. 1-hexadecanoyl-sn-glycerol 3-phosphate O-acyltransferase (n-C16:0), EC 2.3.1.51
   Palmitoyl-ACP (n-C16:0ACP) + 1-hexadecanoyl-sn-glycerol 3-phosphate → Acyl carrier protein + 1,2-dihexadecanoyl-sn-glycerol 3-phosphate  (cytosol)
   Genes: G_PA14_00060 [CS390_00295]
   MetaNetX MNXR95561

26. CDP-diacylglycerol synthetase (n-C16:0), EC 2.7.7.41
   H+ + CTP + 1,2-dihexadecanoyl-sn-glycerol 3-phosphate → Diphosphate + CDP-1,2-dihexadecanoylglycerol  (cytosol)
   Genes: G_PA14_17120 [CS390_05720]
   MetaNetX MNXR97157

27. Phosphatidylglycerol synthase (n-C16:0), EC 2.7.8.5
   Glycerol 3-phosphate + CDP-1,2-dihexadecanoylglycerol → H+ + CMP + Phosphatidylglycerophosphate (dihexadecanoyl, n-C16:0)  (cytosol)
   Genes: G_PA14_30670 [CS390_10235]
   MetaNetX MNXR102592

28. Phosphatidylglycerol phosphate phosphatase (n-C16:0), EC 3.1.3.27
   H2O + Phosphatidylglycerophosphate (dihexadecanoyl, n-C16:0) → Phosphate + Phosphatidylglycerol (dihexadecanoyl, n-C16:0)  (cytosol)
   Genes: G_PA14_11470 [CS390_21705]
   MetaNetX MNXR102563

29. Phosphatidylserine syntase (n-C16:0), EC 2.7.8.8
   L-Serine + CDP-1,2-dihexadecanoylglycerol → H+ + CMP + Phosphatidylserine (dihexadecanoyl, n-C16:0)  (cytosol)
   Genes: G_PA14_62120 [CS390_20725]
   MetaNetX MNXR103269

30. Phosphatidylserine decarboxylase (n-C16:0), EC 4.1.1.65
   H+ + Phosphatidylserine (dihexadecanoyl, n-C16:0) → Phosphatidylethanolamine (dihexadecanoyl, n-C16:0) + CO2  (cytosol)
   Genes: G_PA14_65500 [CS390_02580]
   MetaNetX MNXR103232

31. Acyl-(acyl carrier protein):phosphate acyltransferase (C16:1), EC 2.3.1.15
   Phosphate + H+ + Cis-hexadec-9-enoyl-[acyl-carrier protein] (n-C16:1) → Acyl carrier protein + Hexadecanoyl-phosphate (n-C16:1)  (cytosol)
   Genes: G_PA14_25670 [CS390_17445] and G_PA14_25640 [CS390_17460]
   MetaNetX MNXR95399

32. Acyl-phosphate:glycerol-3-phosphate acyltransferase (C16:1), EC 2.3.1.15
   Hexadecanoyl-phosphate (n-C16:1) + Glycerol 3-phosphate → Phosphate + H+ + 1-hexadec-9-enoyl-sn-glycerol 3-phosphate  (cytosol)
   Genes: G_PA14_07580 [CS390_22350]
   MetaNetX MNXR95873

33. 1-hexadec-7-enoyl-sn-glycerol 3-phosphate O-acyltransferase (n-C16:1), EC 2.3.1.51
   Cis-hexadec-9-enoyl-[acyl-carrier protein] (n-C16:1) + 1-hexadec-9-enoyl-sn-glycerol 3-phosphate → Acyl carrier protein + 1,2-dihexadec-9-enoyl-sn-glycerol 3-phosphate  (cytosol)
   Genes: G_PA14_00060 [CS390_00295]
   MetaNetX MNXR95564

34. CDP-diacylglycerol synthetase (n-C16:1), EC 2.7.7.41
   H+ + CTP + 1,2-dihexadec-9-enoyl-sn-glycerol 3-phosphate → Diphosphate + CDP-1,2-dihexadec-9-enoylglycerol  (cytosol)
   Genes: G_PA14_17120 [CS390_05720]
   MetaNetX MNXR97159

35. Phosphatidylglycerol synthase (n-C16:1), EC 2.7.8.5
   Glycerol 3-phosphate + CDP-1,2-dihexadec-9-enoylglycerol → H+ + CMP + Phosphatidylglycerophosphate (dihexadec-9-enoyl, n-C16:1)  (cytosol)
   Genes: G_PA14_30670 [CS390_10235]
   MetaNetX MNXR102594

36. Phosphatidylglycerol phosphate phosphatase (n-C16:1), EC 3.1.3.27
   H2O + Phosphatidylglycerophosphate (dihexadec-9-enoyl, n-C16:1) → Phosphate + Phosphatidylglycerol (dihexadec-9-enoyl, n-C16:1)  (cytosol)
   Genes: G_PA14_11470 [CS390_21705]
   MetaNetX MNXR102565

37. Phosphatidylserine syntase (n-C16:1), EC 2.7.8.8
   L-Serine + CDP-1,2-dihexadec-9-enoylglycerol → H+ + CMP + Phosphatidylserine (dihexadec-9-enoyl, n-C16:1)  (cytosol)
   Genes: G_PA14_62120 [CS390_20725]
   MetaNetX MNXR103270

38. Phosphatidylserine decarboxylase (n-C16:1), EC 4.1.1.65
   H+ + Phosphatidylserine (dihexadec-9-enoyl, n-C16:1) → Phosphatidylethanolamine (dihexadec-9enoyl, n-C16:1) + CO2  (cytosol)
   Genes: G_PA14_65500 [CS390_02580]
   MetaNetX MNXR103233

39. Phosphatidate phosphatase (n-C16:1)
   H2O + 1,2-dihexadec-9-enoyl-sn-glycerol 3-phosphate → Phosphate + 1,2-Diacyl-sn-glycerol (dihexadec-9-enoyl, n-C16:1)  (cytosol)
   MetaNetX MNXR102353

40. Diacylglycerol kinase (n-C16:1), EC 2.7.1.107
   ATP + 1,2-Diacyl-sn-glycerol (dihexadec-9-enoyl, n-C16:1) → ADP + H+ + 1,2-dihexadec-9-enoyl-sn-glycerol 3-phosphate  (cytosol)
   Genes: G_PA14_17675 [CS390_06140]
   MetaNetX MNXR97097

41. Acyl-(acyl carrier protein):phosphate acyltransferase (C18:0), EC 2.3.1.15
   Phosphate + H+ + Octadecanoyl-ACP (n-C18:0ACP) → Acyl carrier protein + Octadecanoyl-phosphate (n-C18:0)  (cytosol)
   Genes: G_PA14_25670 [CS390_17445] and G_PA14_25640 [CS390_17460]
   MetaNetX MNXR95400

42. Acyl-phosphate:glycerol-3-phosphate acyltransferase (C18:0), EC 2.3.1.15
   Octadecanoyl-phosphate (n-C18:0) + Glycerol 3-phosphate → Phosphate + H+ + 1-octadecanoyl-sn-glycerol 3-phosphate  (cytosol)
   Genes: G_PA14_07580 [CS390_22350]
   MetaNetX MNXR95874

43. 1-octadecanoyl-sn-glycerol 3-phosphate O-acyltransferase (n-C18:0), EC 2.3.1.51
   Octadecanoyl-ACP (n-C18:0ACP) + 1-octadecanoyl-sn-glycerol 3-phosphate → Acyl carrier protein + 1,2-dioctadecanoyl-sn-glycerol 3-phosphate  (cytosol)
   Genes: G_PA14_00060 [CS390_00295]
   MetaNetX MNXR95565

44. CDP-diacylglycerol synthetase (n-C18:0), EC 2.7.7.41
   H+ + CTP + 1,2-dioctadecanoyl-sn-glycerol 3-phosphate → Diphosphate + CDP-1,2-dioctadecanoylglycerol  (cytosol)
   Genes: G_PA14_17120 [CS390_05720]
   MetaNetX MNXR97160

45. Phosphatidylglycerol synthase (n-C18:0), EC 2.7.8.5
   Glycerol 3-phosphate + CDP-1,2-dioctadecanoylglycerol → H+ + CMP + Phosphatidylglycerophosphate (dioctadecanoyl, n-C18:0)  (cytosol)
   Genes: G_PA14_30670 [CS390_10235]
   MetaNetX MNXR102595

46. Phosphatidylglycerol phosphate phosphatase (n-C18:0), EC 3.1.3.27
   H2O + Phosphatidylglycerophosphate (dioctadecanoyl, n-C18:0) → Phosphate + Phosphatidylglycerol (dioctadecanoyl, n-C18:0)  (cytosol)
   Genes: G_PA14_11470 [CS390_21705]
   MetaNetX MNXR102566

47. Phosphatidylserine syntase (n-C18:0), EC 2.7.8.8
   L-Serine + CDP-1,2-dioctadecanoylglycerol → H+ + CMP + Phosphatidylserine (dioctadecanoyl, n-C18:0)  (cytosol)
   Genes: G_PA14_62120 [CS390_20725]
   MetaNetX MNXR103271

48. Phosphatidylserine decarboxylase (n-C18:0), EC 4.1.1.65
   H+ + Phosphatidylserine (dioctadecanoyl, n-C18:0) → Phosphatidylethanolamine (dioctadecanoyl, n-C18:0) + CO2  (cytosol)
   Genes: G_PA14_65500 [CS390_02580]
   MetaNetX MNXR103234

49. Acyl-(acyl carrier protein):phosphate acyltransferase (C18:1), EC 2.3.1.15
   Phosphate + H+ + Cis-octadec-11-enoyl-[acyl-carrier protein] (n-C18:1) → Acyl carrier protein + Octadecanoyl-phosphate (n-C18:1)  (cytosol)
   Genes: G_PA14_25670 [CS390_17445] and G_PA14_25640 [CS390_17460]
   MetaNetX MNXR95401

50. Acyl-phosphate:glycerol-3-phosphate acyltransferase (C18:1), EC 2.3.1.15
   Octadecanoyl-phosphate (n-C18:1) + Glycerol 3-phosphate → Phosphate + H+ + 1-octadec-11-enoyl-sn-glycerol 3-phosphate  (cytosol)
   Genes: G_PA14_07580 [CS390_22350]
   MetaNetX MNXR95875

51. 1-octadec-7-enoyl-sn-glycerol 3-phosphate O-acyltransferase (n-C18:1), EC 2.3.1.51
   Cis-octadec-11-enoyl-[acyl-carrier protein] (n-C18:1) + 1-octadec-11-enoyl-sn-glycerol 3-phosphate → Acyl carrier protein + 1,2-dioctadec-11-enoyl-sn-glycerol 3-phosphate  (cytosol)
   Genes: G_PA14_00060 [CS390_00295]
   MetaNetX MNXR95567

52. CDP-diacylglycerol synthetase (n-C18:1), EC 2.7.7.41
   H+ + CTP + 1,2-dioctadec-11-enoyl-sn-glycerol 3-phosphate → Diphosphate + CDP-1,2-dioctadec-11-enoylglycerol  (cytosol)
   Genes: G_PA14_17120 [CS390_05720]
   MetaNetX MNXR97161

53. Phosphatidylglycerol synthase (n-C18:1), EC 2.7.8.5
   Glycerol 3-phosphate + CDP-1,2-dioctadec-11-enoylglycerol → H+ + CMP + Phosphatidylglycerophosphate (dioctadec-11-enoyl, n-C18:1)  (cytosol)
   Genes: G_PA14_30670 [CS390_10235]
   MetaNetX MNXR102596

54. Phosphatidylglycerol phosphate phosphatase (n-C18:1), EC 3.1.3.27
   H2O + Phosphatidylglycerophosphate (dioctadec-11-enoyl, n-C18:1) → Phosphate + Phosphatidylglycerol (dioctadec-11-enoyl, n-C18:1)  (cytosol)
   Genes: G_PA14_11470 [CS390_21705]
   MetaNetX MNXR102567

55. Phosphatidylserine syntase (n-C18:1), EC 2.7.8.8
   L-Serine + CDP-1,2-dioctadec-11-enoylglycerol → H+ + CMP + Phosphatidylserine (dioctadec-11-enoyl, n-C18:1)  (cytosol)
   Genes: G_PA14_62120 [CS390_20725]
   MetaNetX MNXR103272

56. Phosphatidylserine decarboxylase (n-C18:1), EC 4.1.1.65
   H+ + Phosphatidylserine (dioctadec-11-enoyl, n-C18:1) → Phosphatidylethanolamine (dioctadec-11-enoyl, n-C18:1) + CO2  (cytosol)
   Genes: G_PA14_65500 [CS390_02580]
   MetaNetX MNXR103235

57. Phosphatidate phosphatase (n-C18:1)
   H2O + 1,2-dioctadec-11-enoyl-sn-glycerol 3-phosphate → Phosphate + 1,2-Diacyl-sn-glycerol (dioctadec-11-enoyl, n-C18:1)  (cytosol)
   MetaNetX MNXR102356

58. Diacylglycerol kinase (n-C18:1), EC 2.7.1.107
   ATP + 1,2-Diacyl-sn-glycerol (dioctadec-11-enoyl, n-C18:1) → ADP + H+ + 1,2-dioctadec-11-enoyl-sn-glycerol 3-phosphate  (cytosol)
   Genes: G_PA14_17675 [CS390_06140]
   MetaNetX MNXR97100

59. Diacylglycerol kinase (n-C12:0), EC 2.7.1.107
   ATP + 1,2-Diacyl-sn-glycerol (didodecanoyl, n-C12:0) → ADP + H+ + 1,2-didodecanoyl-sn-glycerol 3-phosphate  (cytosol)
   Genes: G_PA14_17675 [CS390_06140]
   MetaNetX MNXR97091

60. Diacylglycerol kinase (n-C14:0), EC 2.7.1.107
   ATP + 1,2-Diacyl-sn-glycerol (ditetradecanoyl, n-C14:0) → ADP + H+ + 1,2-ditetradecanoyl-sn-glycerol 3-phosphate  (cytosol)
   Genes: G_PA14_17675 [CS390_06140]
   MetaNetX MNXR97092

61. Diacylglycerol kinase (n-C14:1), EC 2.7.1.107
   ATP + 1,2-Diacyl-sn-glycerol (ditetradec-7-enoyl, n-C14:1) → ADP + H+ + 1,2-ditetradec-7-enoyl-sn-glycerol 3-phosphate  (cytosol)
   Genes: G_PA14_17675 [CS390_06140]
   MetaNetX MNXR97093

62. Diacylglycerol kinase (n-C16:0), EC 2.7.1.107
   ATP + 1,2-Diacyl-sn-glycerol (dihexadecanoyl, n-C16:0) → ADP + H+ + 1,2-dihexadecanoyl-sn-glycerol 3-phosphate  (cytosol)
   Genes: G_PA14_17675 [CS390_06140]
   MetaNetX MNXR97094

63. Diacylglycerol kinase (n-C18:0), EC 2.7.1.107
   ATP + 1,2-Diacyl-sn-glycerol (dioctadecanoyl, n-C18:0) → ADP + H+ + 1,2-dioctadecanoyl-sn-glycerol 3-phosphate  (cytosol)
   Genes: G_PA14_17675 [CS390_06140]
   MetaNetX MNXR97098

64. Glycerophosphodiester phosphodiesterase (Glycerophosphocholine), EC 3.1.4.2, 3.1.4.46
   H2O + Sn-Glycero-3-phosphocholine → H+ + Glycerol 3-phosphate + Choline  (cytosol)
   Genes: G_PA14_25400 [CS390_16640]
   Rhea 16061, 16062; KEGG R01030; MetaNetX MNXR100410

65. Glycerol-3-phosphate acyltransferase (C12:0), EC 2.3.1.15
   Dodecanoyl-ACP (n-C12:0ACP) + Glycerol 3-phosphate → Acyl carrier protein + 1-dodecanoyl-sn-glycerol 3-phosphate  (cytosol)
   Genes: G_PA14_16860 [CS390_05620]
   MetaNetX MNXR99854

66. Glycerol-3-phosphate acyltransferase (C14:0), EC 2.3.1.15
   Myristoyl-ACP (n-C14:0ACP) + Glycerol 3-phosphate → Acyl carrier protein + 1-tetradecanoyl-sn-glycerol 3-phosphate  (cytosol)
   Genes: G_PA14_16860 [CS390_05620]
   MetaNetX MNXR99855

67. Glycerol-3-phosphate acyltransferase (C14:1), EC 2.3.1.15
   Cis-tetradec-7-enoyl-[acyl-carrier protein] (n-C14:1) + Glycerol 3-phosphate → Acyl carrier protein + 1-tetradec-7-enoyl-sn-glycerol 3-phosphate  (cytosol)
   Genes: G_PA14_16860 [CS390_05620]
   MetaNetX MNXR99856

68. Glycerol-3-phosphate acyltransferase (C16:0), EC 2.3.1.15
   Palmitoyl-ACP (n-C16:0ACP) + Glycerol 3-phosphate → Acyl carrier protein + 1-hexadecanoyl-sn-glycerol 3-phosphate  (cytosol)
   Genes: G_PA14_16860 [CS390_05620]
   MetaNetX MNXR99857

69. Glycerol-3-phosphate acyltransferase (C16:1), EC 2.3.1.15
   Cis-hexadec-9-enoyl-[acyl-carrier protein] (n-C16:1) + Glycerol 3-phosphate → Acyl carrier protein + 1-hexadec-9-enoyl-sn-glycerol 3-phosphate  (cytosol)
   Genes: G_PA14_16860 [CS390_05620]
   MetaNetX MNXR99859

70. Glycerol-3-phosphate acyltransferase (C18:0), EC 2.3.1.15
   Octadecanoyl-ACP (n-C18:0ACP) + Glycerol 3-phosphate → Acyl carrier protein + 1-octadecanoyl-sn-glycerol 3-phosphate  (cytosol)
   Genes: G_PA14_16860 [CS390_05620]
   MetaNetX MNXR99860

71. Glycerol-3-phosphate acyltransferase (C18:1), EC 2.3.1.15
   Cis-octadec-11-enoyl-[acyl-carrier protein] (n-C18:1) + Glycerol 3-phosphate → Acyl carrier protein + 1-octadec-11-enoyl-sn-glycerol 3-phosphate  (cytosol)
   Genes: G_PA14_16860 [CS390_05620]
   MetaNetX MNXR99862

72. Glycerophosphodiester phosphodiesterase (Glycerophosphoserine), EC 3.1.4.46
   H2O + Glycerophosphoserine → H+ + L-Serine + Glycerol 3-phosphate  (cytosol)
   Genes: G_PA14_25400 [CS390_16640]
   Rhea 29875, 29876; MetaNetX MNXR100412

73. Glycerophosphodiester phosphodiesterase (Glycerophosphoglycerol), EC 3.1.4.46
   H2O + Glycerophosphoglycerol → H+ + Glycerol + Glycerol 3-phosphate  (cytosol)
   Genes: G_PA14_25400 [CS390_16640]
   MetaNetX MNXR100413

74. Glycerophosphodiester phosphodiesterase (Glycerophosphoinositol), EC 3.1.4.44, 3.1.4.46
   H2O + Sn-Glycero-3-phospho-1-inositol → H+ + Myo-Inositol + Glycerol 3-phosphate  (cytosol)
   Genes: G_PA14_25400 [CS390_16640]
   Rhea 16501, 16502; KEGG R01193; MetaNetX MNXR100414

75. Lysophospholipase L1 (2-acylglycerophosphotidate, n-C12:0) (periplasm), EC 3.1.1.5, 3.1.2.-
   H2O + 1-dodecanoyl-sn-glycerol 3-phosphate → H+ + Dodecanoate (n-C12:0) + Glycerol 3-phosphate  (periplasm)
   Genes: G_PA14_27160 [CS390_08480]
   MetaNetX MNXR101141

76. Lysophospholipase L1 (2-acylglycerophosphotidate, n-C14:0) (periplasm), EC 3.1.1.5, 3.1.2.-
   H2O + 1-tetradecanoyl-sn-glycerol 3-phosphate → H+ + Tetradecanoate (n-C14:0) + Glycerol 3-phosphate  (periplasm)
   Genes: G_PA14_27160 [CS390_08480]
   MetaNetX MNXR101142

77. Lysophospholipase L1 (2-acylglycerophosphotidate, n-C14:1) (periplasm), EC 3.1.1.5, 3.1.2.-
   H2O + 1-tetradec-7-enoyl-sn-glycerol 3-phosphate → H+ + Tetradecenoate (n-C14:1) + Glycerol 3-phosphate  (periplasm)
   Genes: G_PA14_27160 [CS390_08480]
   MetaNetX MNXR101143

78. Lysophospholipase L1 (2-acylglycerophosphotidate, n-C16:0) (periplasm), EC 3.1.1.5, 3.1.2.-
   H2O + 1-hexadecanoyl-sn-glycerol 3-phosphate → H+ + Hexadecanoate (n-C16:0) + Glycerol 3-phosphate  (periplasm)
   Genes: G_PA14_27160 [CS390_08480]
   MetaNetX MNXR101144

79. Lysophospholipase L1 (2-acylglycerophosphotidate, n-C16:1) (periplasm), EC 3.1.1.5, 3.1.2.-
   H2O + 1-hexadec-9-enoyl-sn-glycerol 3-phosphate → H+ + Hexadecenoate (n-C16:1) + Glycerol 3-phosphate  (periplasm)
   Genes: G_PA14_27160 [CS390_08480]
   MetaNetX MNXR101145

80. Lysophospholipase L1 (2-acylglycerophosphotidate, n-C18:0) (periplasm), EC 3.1.1.5, 3.1.2.-
   H2O + 1-octadecanoyl-sn-glycerol 3-phosphate → H+ + Octadecanoate (n-C18:0) + Glycerol 3-phosphate  (periplasm)
   Genes: G_PA14_27160 [CS390_08480]
   MetaNetX MNXR101146

81. Lysophospholipase L1 (2-acylglycerophosphotidate, n-C18:1) (periplasm), EC 3.1.1.5, 3.1.2.-
   H2O + 1-octadec-11-enoyl-sn-glycerol 3-phosphate → H+ + Octadecenoate (n-C18:1) + Glycerol 3-phosphate  (periplasm)
   Genes: G_PA14_27160 [CS390_08480]
   MetaNetX MNXR101147

82. Lysophospholipase L1 (2-acylglycerophosphoglycerol, n-C12:0) (periplasm), EC 3.1.1.5, 3.1.2.-
   H2O + 1-Acyl-sn-glycero-3-phosphoglycerol (n-C12:0) → H+ + Dodecanoate (n-C12:0) + Glycerophosphoglycerol  (periplasm)
   Genes: G_PA14_27160 [CS390_08480]
   MetaNetX MNXR101155

83. Lysophospholipase L2 (2-acylglycerophosphoethanolamine, n-C16:0), EC 3.1.1.5
   H2O + 2-Acyl-sn-glycero-3-phosphoethanolamine (n-C16:0) → H+ + Hexadecanoate (n-C16:0) + Sn-Glycero-3-phosphoethanolamine  (cytosol)
   Genes: G_PA14_21320 [CS390_06720]
   MetaNetX MNXR101186

84. Glycerophosphodiester phosphodiesterase (Glycerophosphoethanolamine), EC 3.1.4.2, 3.1.4.46
   H2O + Sn-Glycero-3-phosphoethanolamine → H+ + Glycerol 3-phosphate + Ethanolamine  (cytosol)
   Genes: G_PA14_25400 [CS390_16640]
   Rhea 29319, 29320; KEGG R01470; MetaNetX MNXR100411

85. Lysophospholipase L2 (2-acylglycerophosphoethanolamine, n-C18:0), EC 3.1.1.5
   H2O + 2-Acyl-sn-glycero-3-phosphoethanolamine (n-C18:0) → H+ + Octadecanoate (n-C18:0) + Sn-Glycero-3-phosphoethanolamine  (cytosol)
   Genes: G_PA14_21320 [CS390_06720]
   MetaNetX MNXR101188

86. Phosphatidylglycerol phosphate phosphatase (periplasm, n-C14:0), EC 3.1.3.27
   H2O + Phosphatidylglycerophosphate (didodecanoyl, n-C12:0) → Phosphate + Phosphatidylglycerol (didodecanoyl, n-C12:0)  (periplasm)
   Genes: G_PA14_11470 [CS390_21705]
   MetaNetX MNXR102560

87. Cardiolipin synthase (periplasmic, n-C12:0), EC 2.7.8.-
   2 Phosphatidylglycerol (didodecanoyl, n-C12:0) ⇌ Cardiolipin (tetradodecanoyl, n-C12:0) + Glycerol  (periplasm)
   Genes: G_PA14_71220 [CS390_24420] or G_PA14_70110 [CS390_23940]
   MetaNetX MNXR96781

88. Cardiolipin hydrolase (periplasm, n-C12:0)
   H2O + Cardiolipin (tetradodecanoyl, n-C12:0) → H+ + 1,2-didodecanoyl-sn-glycerol 3-phosphate + Phosphatidylglycerol (didodecanoyl, n-C12:0)  (periplasm)
   MetaNetX MNXR96774

89. Cardiolipin synthase (periplasmic, n-C14:0), EC 2.7.8.-
   2 Phosphatidylglycerol (ditetradecanoyl, n-C14:0) ⇌ Cardiolipin (tetratetradecanoyl, n-C14:0) + Glycerol  (periplasm)
   Genes: G_PA14_71220 [CS390_24420] or G_PA14_70110 [CS390_23940]
   MetaNetX MNXR96782

90. Cardiolipin hydrolase (periplasm, n-C14:0)
   H2O + Cardiolipin (tetratetradecanoyl, n-C14:0) → H+ + 1,2-ditetradecanoyl-sn-glycerol 3-phosphate + Phosphatidylglycerol (ditetradecanoyl, n-C14:0)  (periplasm)
   MetaNetX MNXR96775

91. Cardiolipin synthase (periplasmic, n-C14:1), EC 2.7.8.-
   2 Phosphatidylglycerol (ditetradec-7-enoyl, n-C14:1) ⇌ Cardiolipin (tetratetradec-7-enoyl, n-C14:1) + Glycerol  (periplasm)
   Genes: G_PA14_71220 [CS390_24420] or G_PA14_70110 [CS390_23940]
   MetaNetX MNXR96783

92. Cardiolipin hydrolase (periplasm, n-C14:1)
   H2O + Cardiolipin (tetratetradec-7-enoyl, n-C14:1) → H+ + 1,2-ditetradec-7-enoyl-sn-glycerol 3-phosphate + Phosphatidylglycerol (ditetradec-7-enoyl, n-C14:1)  (periplasm)
   MetaNetX MNXR96776

93. Cardiolipin synthase (periplasmic, n-C16:0), EC 2.7.8.-
   2 Phosphatidylglycerol (dihexadecanoyl, n-C16:0) ⇌ Cardiolipin (tetrahexadecanoyl, n-C16:0) + Glycerol  (periplasm)
   Genes: G_PA14_71220 [CS390_24420] or G_PA14_70110 [CS390_23940]
   MetaNetX MNXR96784

94. Cardiolipin hydrolase (periplasm, n-C16:0)
   H2O + Cardiolipin (tetrahexadecanoyl, n-C16:0) → H+ + Phosphatidylglycerol (dihexadecanoyl, n-C16:0) + 1,2-dihexadecanoyl-sn-glycerol 3-phosphate  (periplasm)
   MetaNetX MNXR96777

95. Phospholipase A2 (phosphatidylglycerol, n-C16:0) (periplasm)
   H2O + Phosphatidylglycerol (dihexadecanoyl, n-C16:0) → H+ + Hexadecanoate (n-C16:0) + 1-Acyl-sn-glycero-3-phosphoglycerol (n-C16:0)  (periplasm)
   MetaNetX MNXR103006

96. Lysophospholipase L1 (2-acylglycerophosphoglycerol, n-C16:0) (periplasm), EC 3.1.1.5, 3.1.2.-
   H2O + 1-Acyl-sn-glycero-3-phosphoglycerol (n-C16:0) → H+ + Hexadecanoate (n-C16:0) + Glycerophosphoglycerol  (periplasm)
   Genes: G_PA14_27160 [CS390_08480]
   MetaNetX MNXR101158

97. Cardiolipin synthase (periplasmic, n-C16:1), EC 2.7.8.-
   2 Phosphatidylglycerol (dihexadec-9-enoyl, n-C16:1) ⇌ Cardiolipin (tetrahexadec-9-enoyl, n-C16:1) + Glycerol  (periplasm)
   Genes: G_PA14_71220 [CS390_24420] or G_PA14_70110 [CS390_23940]
   MetaNetX MNXR96786

98. Cardiolipin hydrolase (periplasm, n-C16:1)
   H2O + Cardiolipin (tetrahexadec-9-enoyl, n-C16:1) → H+ + 1,2-dihexadec-9-enoyl-sn-glycerol 3-phosphate + Phosphatidylglycerol (dihexadec-9-enoyl, n-C16:1)  (periplasm)
   MetaNetX MNXR96778

99. Cardiolipin synthase (periplasmic, n-C18:0), EC 2.7.8.-
   2 Phosphatidylglycerol (dioctadecanoyl, n-C18:0) ⇌ Cardiolipin (tetraoctadecanoyl, n-C18:0) + Glycerol  (periplasm)
   Genes: G_PA14_71220 [CS390_24420] or G_PA14_70110 [CS390_23940]
   MetaNetX MNXR96787

100. Cardiolipin hydrolase (periplasm, n-C18:0)
   H2O + Cardiolipin (tetraoctadecanoyl, n-C18:0) → H+ + 1,2-dioctadecanoyl-sn-glycerol 3-phosphate + Phosphatidylglycerol (dioctadecanoyl, n-C18:0)  (periplasm)
   MetaNetX MNXR96779

101. Cardiolipin synthase (periplasmic, n-C18:1), EC 2.7.8.-
   2 Phosphatidylglycerol (dioctadec-11-enoyl, n-C18:1) ⇌ Cardiolipin (tetraoctadec-11-enoyl, n-C18:1) + Glycerol  (periplasm)
   Genes: G_PA14_71220 [CS390_24420] or G_PA14_70110 [CS390_23940]
   MetaNetX MNXR96788

102. Cardiolipin hydrolase (periplasm, n-C18:1)
   H2O + Cardiolipin (tetraoctadec-11-enoyl, n-C18:1) → H+ + 1,2-dioctadec-11-enoyl-sn-glycerol 3-phosphate + Phosphatidylglycerol (dioctadec-11-enoyl, n-C18:1)  (periplasm)
   MetaNetX MNXR96780

103. Phosphatidylglycerol phosphate phosphatase (periplasm, n-C14:0), EC 3.1.3.27
   H2O + Phosphatidylglycerophosphate (ditetradecanoyl, n-C14:0) → Phosphate + Phosphatidylglycerol (ditetradecanoyl, n-C14:0)  (periplasm)
   Genes: G_PA14_11470 [CS390_21705]
   MetaNetX MNXR102561

104. Phosphatidylglycerol phosphate phosphatase (periplasm, n-C14:1), EC 3.1.3.27
   H2O + Phosphatidylglycerophosphate (ditetradec-7-enoyl, n-C14:1) → Phosphate + Phosphatidylglycerol (ditetradec-7-enoyl, n-C14:1)  (periplasm)
   Genes: G_PA14_11470 [CS390_21705]
   MetaNetX MNXR102562

105. Phosphatidylglycerol phosphate phosphatase (periplasm, n-C16:0), EC 3.1.3.27
   H2O + Phosphatidylglycerophosphate (dihexadecanoyl, n-C16:0) → Phosphate + Phosphatidylglycerol (dihexadecanoyl, n-C16:0)  (periplasm)
   Genes: G_PA14_11470 [CS390_21705]
   MetaNetX MNXR102563

106. Phosphatidylglycerol phosphate phosphatase (periplasm, n-C16:1), EC 3.1.3.27
   H2O + Phosphatidylglycerophosphate (dihexadec-9-enoyl, n-C16:1) → Phosphate + Phosphatidylglycerol (dihexadec-9-enoyl, n-C16:1)  (periplasm)
   Genes: G_PA14_11470 [CS390_21705]
   MetaNetX MNXR102565

107. Phosphatidylglycerol phosphate phosphatase (periplasm, n-C18:0), EC 3.1.3.27
   H2O + Phosphatidylglycerophosphate (dioctadecanoyl, n-C18:0) → Phosphate + Phosphatidylglycerol (dioctadecanoyl, n-C18:0)  (periplasm)
   Genes: G_PA14_11470 [CS390_21705]
   MetaNetX MNXR102566

108. Phosphatidylglycerol phosphate phosphatase (periplasm, n-C18:1), EC 3.1.3.27
   H2O + Phosphatidylglycerophosphate (dioctadec-11-enoyl, n-C18:1) → Phosphate + Phosphatidylglycerol (dioctadec-11-enoyl, n-C18:1)  (periplasm)
   Genes: G_PA14_11470 [CS390_21705]
   MetaNetX MNXR102567

109. Phospholipase A2 (phosphatidylethanolamine, n-C16:0) (periplasm)
   H2O + Phosphatidylethanolamine (dihexadecanoyl, n-C16:0) → H+ + Hexadecanoate (n-C16:0) + 1-Acyl-sn-glycero-3-phosphoethanolamine (n-C16:0)  (periplasm)
   MetaNetX MNXR102999

110. Lysophospholipase L1 (2-acylglycerophosphoethanolamine, n-C16:0) (periplasm), EC 3.1.1.5, 3.1.2.-
   H2O + 1-Acyl-sn-glycero-3-phosphoethanolamine (n-C16:0) → H+ + Hexadecanoate (n-C16:0) + Sn-Glycero-3-phosphoethanolamine  (periplasm)
   Genes: G_PA14_27160 [CS390_08480]
   Rhea 40891, 40892; MetaNetX MNXR101151

111. Phospholipase A2 (phosphatidylethanolamine, n-C18:0) (periplasm)
   H2O + Phosphatidylethanolamine (dioctadecanoyl, n-C18:0) → H+ + Octadecanoate (n-C18:0) + 1-Acyl-sn-glycero-3-phosphoethanolamine (n-C18:0)  (periplasm)
   MetaNetX MNXR143296

112. Lysophospholipase L1 (2-acylglycerophosphoethanolamine, n-C18:0) (periplasm), EC 3.1.1.5, 3.1.2.-
   H2O + 1-Acyl-sn-glycero-3-phosphoethanolamine (n-C18:0) → H+ + Octadecanoate (n-C18:0) + Sn-Glycero-3-phosphoethanolamine  (periplasm)
   Genes: G_PA14_27160 [CS390_08480]
   MetaNetX MNXR143196

113. sn-Glycerol-3-phosphate:NAD+ 2-oxidoreductase, EC 1.1.1.94
   H+ + Nicotinamide adenine dinucleotide - reduced + Dihydroxyacetone phosphate → Nicotinamide adenine dinucleotide + Glycerol 3-phosphate  (cytosol)
   Genes: G_PA14_43640 [CS390_08360]

114. Phospholipase A2 (phosphatidylethanolamine, n-C12:0) (periplasm)
   H2O + Phosphatidylethanolamine (didodecanoyl, n-C12:0) → H+ + Dodecanoate (n-C12:0) + 1-Acyl-sn-glycero-3-phosphoethanolamine (n-C12:0)  (periplasm)
   MetaNetX MNXR102996

115. Lysophospholipase L1 (2-acylglycerophosphoethanolamine, n-C12:0) (periplasm), EC 3.1.1.5, 3.1.2.-
   H2O + 1-Acyl-sn-glycero-3-phosphoethanolamine (n-C12:0) → H+ + Dodecanoate (n-C12:0) + Sn-Glycero-3-phosphoethanolamine  (periplasm)
   Genes: G_PA14_27160 [CS390_08480]
   MetaNetX MNXR101148

116. Phospholipase A2 (phosphatidylethanolamine, n-C16:1) (periplasm)
   H2O + Phosphatidylethanolamine (dihexadec-9enoyl, n-C16:1) → H+ + Hexadecenoate (n-C16:1) + 1-Acyl-sn-glycero-3-phosphoethanolamine (n-C16:1)  (periplasm)
   MetaNetX MNXR103000

117. Lysophospholipase L1 (2-acylglycerophosphoethanolamine, n-C16:1) (periplasm), EC 3.1.1.5, 3.1.2.-
   H2O + 1-Acyl-sn-glycero-3-phosphoethanolamine (n-C16:1) → H+ + Hexadecenoate (n-C16:1) + Sn-Glycero-3-phosphoethanolamine  (periplasm)
   Genes: G_PA14_27160 [CS390_08480]
   MetaNetX MNXR101152

Subsystem: Glycerophospholipid metabolism